One subsystem of AGORA2 Streptococcus pneumoniae GA08825, a genome-scale metabolic model of Streptococcus pneumoniae GA08825, version 2.01: 9 reactions and 9 genes.

reaction | equation | compartment | EC | gene rule | PMID
acyl-carrier protein synthase | apoprotein + CoA => acyl carrier protein + H+ + adenosine 3,5-bismonophosphate(4-) | cytosol | 2.7.8.7 | CN82_RS10725 | -
2 dehydropantoate 2 reductase | 2-Dehydropantoate + H+ + NADPH <=> NADP+ + (R)-Pantoate | cytosol | 1.1.1.169 | CN82_RS05285 | -
Pantothenate Kinase | ATP + (R)-Pantothenate => D-4-Phosphopantothenate + ADP + H+ | cytosol | 2.7.1.33 | 1069628.3.807_7.peg | -
Phosphopantothenate-Cysteine Ligase | D-4-Phosphopantothenate + ATP + L-cysteine => N-((R)-4-Phosphopantothenoyl)-L-cysteine + AMP + H+ + Diphosphate | cytosol | 6.3.2.-, 6.3.2.5 | CN82_RS08765 | -
Phosphopantothenoylcysteine Decarboxylase | N-((R)-4-Phosphopantothenoyl)-L-cysteine + H+ => CO2 + Pantetheine 4-phosphate | cytosol | 4.1.1.36 | 1069628.3.1166.peg | -
Phosphopantetheine Adenylyltransferase (Ec 2.7.7.3) | ATP + H+ + Pantetheine 4-phosphate => Dephospho-CoA + Diphosphate | cytosol | - | 1069628.3.1869_15.peg or 1069628.3.1870_15.peg | -
Dephospho Coenzyme A Kinase | ATP + Dephospho-CoA => ADP + CoA + H+ | cytosol | 2.7.1.24 | 1069628.3.932_12.peg | -
ATP:Pantothenate 4-Phosphotransferase | ATP + pantetheine <=> ADP + H+ + Pantetheine 4-phosphate | cytosol | 2.7.1.33 | 1069628.3.807_7.peg | -
(R)-4-Phosphopantothenate:L-Cysteine Ligase Ec:6.3.2.5 | D-4-Phosphopantothenate + CTP + L-cysteine => N-((R)-4-Phosphopantothenoyl)-L-cysteine + CMP + H+ + Diphosphate | cytosol | 6.3.2.5 | 1069628.3.1165.peg | -

Genes: CN82_RS10725, 1069628.3.932_12.peg, CN82_RS05285, 1069628.3.807_7.peg, 1069628.3.1166.peg, CN82_RS08765, 1069628.3.1869_15.peg, 1069628.3.1870_15.peg, 1069628.3.1165.peg

Subsystem: CoA synthesis